2702.484 (emmamglass/bacterialvaginosis_interactions): Porphyrin and chlorophyll metabolism
Organism: Gardnerella vaginalis
7 reactions and 11 genes.
The model file names no subsystems; reactions are grouped by the subsystem or pathway that their identifiers have in BiGG, VMH, KEGG or MetaCyc, so a group may be only a fragment of its pathway.
Gene identifiers with a prefix, such as mka:MK0192, appear to be sequence matches in KEGG and can belong to other species.

1. Magnesium-protoporphyrin IX chelatase, EC 6.6.1.1
   Mg + Protoporphyrin + H2O + ATP <-> Mg-protoporphyrin IX + ADP + Phosphate + 3 H+  (cytosol)
   Genes: mka:MK0192 or ssan:NX02_18490

2. S-Adenosyl-L-Methionine:Cobalt-Precorrin-5B (C1)-Methyltransferase, EC 2.1.1.195
   Cobalt-precorrin 5B + S-Adenosyl-L-methionine <-> Cobalt-precorrin 6 + S-Adenosyl-homocysteine + H+  (cytosol)
   Genes: fpr:FP2_02770 or fpa:FPR_29210 or fpra:CG447_11805 or pth:PTH_0951

3. alpha-ribazole 5-phosphate phosphatase, EC 3.1.3.73
   alpha-Ribazole 5'-phosphate + H2O -> alpha-Ribazole + Phosphate  (cytosol)
   Genes: cjk:jk0669

4. Coproporphyrinogen-Iii:S-Adenosyl-L-Methionine Oxidoreductase(Decarboxylating), EC 1.3.98.3, 1.3.99.22
   CoproporphyrinogenIII + 2 S-Adenosyl-L-methionine <-> ProtoporphyrinogenIX + 2 5'-Deoxyadenosine + 2 CO2 + 2 L-Methionine  (cytosol)
   Genes: dfo:Dform_00671

5. adenosylcobyric acid synthase (glutamine-hydrolysing), EC 6.3.5.10
   Adenosyl cobyrinate diamide + 4 H2O + 4 ATP + 4 L-Glutamine <-> Adenosylcobyric acid + 4 ADP + 4 Phosphate + 4 L-Glutamate + 4 H+  (cytosol)
   Genes: lgn:ABM34_00760

6. Anaerobic Cobalt Chelatase, EC 4.99.1.3
   Co2+ + Sirohydrochlorin <-> Cobalt-precorrin 2 + 2 H+  (cytosol)
   Genes: kal:KALB_1452

7. (S)-4-Amino-5-oxopentanoate 4,5-aminomutase, EC 5.4.3.8
   L-Glutamate1-semialdehyde <-> 5-Aminolevulinate  (cytosol)
   Genes: ckp:ckrop_1905